One subsystem of 1871015.0 (lanl/friendlyNets), a genome-scale metabolic model of Pseudoflavonifractor sp. Marseille-P3106: 4 reactions and 5 genes.
The model file names no subsystems; reactions are grouped by the subsystem or pathway that their identifiers have in BiGG, VMH, KEGG or MetaCyc, so a group may be only a fragment of its pathway.

1. ATP:D-xylulose 5-phosphotransferase, EC 2.7.1.17
   D-Lyxulose + ATP → D-Xylulose5-phosphate + ADP + H+  (cytosol)
   Genes: MBU5435775.1

2. UTP:alpha-D-glucose-1-phosphate uridylyltransferase, EC 2.7.7.9
   UTP + Glucose-1-phosphate → PPi + UDP-glucose  (cytosol)
   Genes: MBU5435796.1

3. D-altronate hydro-lyase (2-dehydro-3-deoxy-D-gluconate-forming), EC 4.2.1.7
   D-Altronate → H2O + 2-keto-3-deoxygluconate  (cytosol)
   Genes: MBU5436336.1 or MBU5436335.1

4. L-Arabitol:NADP+ 1-oxidoreductase, EC 1.1.1.21
   L-Lyxitol + NADP ⇌ L-Arabinose + NADPH + H+  (cytosol)
   Genes: MBU5435604.1

Genes: MBU5435775.1, MBU5435796.1, MBU5436336.1, MBU5436335.1, MBU5435604.1

Subsystem: Pentose and glucuronate interconversions